blankName (saracardoso/Metabolic_Models): Transport reactions (part 21 of 21)
Organism: Homo sapiens
4034 reactions and 586 genes.

3919. Transport of Sphingomyelin (D18:1/18:1) (MAR11637)
   Sm (D18:1/18:1), Sphingomyelin [cytosol] → Sm (D18:1/18:1), Sphingomyelin [extracellular] Closed in the default model.

3920. Transport of Sphingomyelin (D18:1/18:1), Vescicular (MAR11711)
   Sm (D18:1/18:1), Sphingomyelin [extracellular] → Sm (D18:1/18:1), Sphingomyelin [cytosol]
   Evidence: PMID 11581500, 10856719 Closed in the default model.

3921. Transport of Sphingomyelin (D18:1/18:1), Active (MAR11710), EC 3.6.3.44
   ATP [cytosol] + H2O [cytosol] + Sm (D18:1/18:1), Sphingomyelin [cytosol] → ADP [cytosol] + H+ [cytosol] + Pi [cytosol] + Sm (D18:1/18:1), Sphingomyelin [extracellular]
   Genes: ABCB1 or ABCC1 Closed in the default model.

3922. Transport of Sphingomyelin (D18:1/20:0) (MAR11638)
   Sm (D18:1/20:0), Sphingomyelin [cytosol] → Sm (D18:1/20:0), Sphingomyelin [extracellular] Closed in the default model.

3923. Transport of Sphingomyelin (D18:1/20:0), Vescicular (MAR11713)
   Sm (D18:1/20:0), Sphingomyelin [extracellular] → Sm (D18:1/20:0), Sphingomyelin [cytosol]
   Evidence: PMID 11581500, 10856719 Closed in the default model.

3924. Transport of Sphingomyelin (D18:1/20:0), Active (MAR11712), EC 3.6.3.44
   ATP [cytosol] + H2O [cytosol] + Sm (D18:1/20:0), Sphingomyelin [cytosol] → ADP [cytosol] + H+ [cytosol] + Pi [cytosol] + Sm (D18:1/20:0), Sphingomyelin [extracellular]
   Genes: ABCB1 or ABCC1 Closed in the default model.

3925. Transport of Sphingomyelin (D18:1/20:1) (MAR11639)
   Sm (D18:1/20:1), Sphingomyelin [cytosol] → Sm (D18:1/20:1), Sphingomyelin [extracellular] Closed in the default model.

3926. Transport of Sphingomyelin (D18:1/20:1), Vescicular (MAR11715)
   Sm (D18:1/20:1), Sphingomyelin [extracellular] → Sm (D18:1/20:1), Sphingomyelin [cytosol]
   Evidence: PMID 11581500, 10856719 Closed in the default model.

3927. Transport of Sphingomyelin (D18:1/20:1), Active (MAR11714), EC 3.6.3.44
   ATP [cytosol] + H2O [cytosol] + Sm (D18:1/20:1), Sphingomyelin [cytosol] → ADP [cytosol] + H+ [cytosol] + Pi [cytosol] + Sm (D18:1/20:1), Sphingomyelin [extracellular]
   Genes: ABCB1 or ABCC1 Closed in the default model.

3928. Transport of Sphingomyelin (D18:1/21:0) (MAR11640)
   Sm (D18:1/21:0), Sphingomyelin [cytosol] → Sm (D18:1/21:0), Sphingomyelin [extracellular] Closed in the default model.

3929. Transport of Sphingomyelin (D18:1/21:0), Vescicular (MAR11717)
   Sm (D18:1/21:0), Sphingomyelin [extracellular] → Sm (D18:1/21:0), Sphingomyelin [cytosol]
   Evidence: PMID 11581500, 10856719 Closed in the default model.

3930. Transport of Sphingomyelin (D18:1/21:0), Active (MAR11716), EC 3.6.3.44
   ATP [cytosol] + H2O [cytosol] + Sm (D18:1/21:0), Sphingomyelin [cytosol] → ADP [cytosol] + H+ [cytosol] + Pi [cytosol] + Sm (D18:1/21:0), Sphingomyelin [extracellular]
   Genes: ABCB1 or ABCC1 Closed in the default model.

3931. Transport of Sphingomyelin (D18:1/22:0) (MAR11641)
   Sm (D18:1/22:0), Sphingomyelin [cytosol] → Sm (D18:1/22:0), Sphingomyelin [extracellular] Closed in the default model.

3932. Transport of Sphingomyelin (D18:1/22:0), Vescicular Transport (MAR11719)
   Sm (D18:1/22:0), Sphingomyelin [extracellular] → Sm (D18:1/22:0), Sphingomyelin [cytosol]
   Evidence: PMID 11581500, 10856719 Closed in the default model.

3933. Transport of Sphingomyelin (D18:1/22:0), Active Transport (MAR11718), EC 3.6.3.44
   ATP [cytosol] + H2O [cytosol] + Sm (D18:1/22:0), Sphingomyelin [cytosol] → ADP [cytosol] + H+ [cytosol] + Pi [cytosol] + Sm (D18:1/22:0), Sphingomyelin [extracellular]
   Genes: ABCB1 or ABCC1 Closed in the default model.

3934. Transport of Sphingomyelin (D18:1/22:1) (MAR11642), EC 2.3.1.13
   Sm (D18:1/22:1), Sphingomyelin [cytosol] → Sm (D18:1/22:1), Sphingomyelin [extracellular] Closed in the default model.

3935. Transport of Sphingomyelin (D18:1/22:1), Vescicular (MAR11721)
   Sm (D18:1/22:1), Sphingomyelin [extracellular] → Sm (D18:1/22:1), Sphingomyelin [cytosol]
   Evidence: PMID 11581500, 10856719 Closed in the default model.

3936. Transport of Sphingomyelin (D18:1/22:1), Active (MAR11720), EC 3.6.3.44
   ATP [cytosol] + H2O [cytosol] + Sm (D18:1/22:1), Sphingomyelin [cytosol] → ADP [cytosol] + H+ [cytosol] + Pi [cytosol] + Sm (D18:1/22:1), Sphingomyelin [extracellular]
   Genes: ABCB1 or ABCC1 Closed in the default model.

3937. Transport of Sphingomyelin (D18:1/23:0) (MAR11643)
   Sm (D18:1/23:0), Sphingomyelin [cytosol] → Sm (D18:1/23:0), Sphingomyelin [extracellular] Closed in the default model.

3938. Transport of Sphingomyelin (D18:1/23:0), Vescicular (MAR11723)
   Sm (D18:1/23:0), Sphingomyelin [extracellular] → Sm (D18:1/23:0), Sphingomyelin [cytosol]
   Evidence: PMID 11581500, 10856719 Closed in the default model.

3939. Transport of Sphingomyelin (D18:1/23:0), Active (MAR11722), EC 3.6.3.44
   ATP [cytosol] + H2O [cytosol] + Sm (D18:1/23:0), Sphingomyelin [cytosol] → ADP [cytosol] + H+ [cytosol] + Pi [cytosol] + Sm (D18:1/23:0), Sphingomyelin [extracellular]
   Genes: ABCB1 or ABCC1 Closed in the default model.

3940. Transport of Sphingomyelin (D18:0/24:0) (MAR11644)
   Sm (D18:0/24:0), Sphingomyelin [cytosol] → Sm (D18:0/24:0), Sphingomyelin [extracellular] Closed in the default model.

3941. Transport of Sphingomyelin (D18:0/24:0), Vescicular Transport (MAR11725)
   Sm (D18:0/24:0), Sphingomyelin [extracellular] → Sm (D18:0/24:0), Sphingomyelin [cytosol]
   Evidence: PMID 11581500, 10856719 Closed in the default model.

3942. Transport of Sphingomyelin (D18:0/24:0), Active Transport (MAR11724), EC 3.6.3.44
   ATP [cytosol] + H2O [cytosol] + Sm (D18:0/24:0), Sphingomyelin [cytosol] → ADP [cytosol] + H+ [cytosol] + Pi [cytosol] + Sm (D18:0/24:0), Sphingomyelin [extracellular]
   Genes: ABCB1 or ABCC1 Closed in the default model.

3943. Transport of Sphingomyelin (D18:0/25:0) (MAR11645)
   Sm (D18:0/25:0), Sphingomyelin [cytosol] → Sm (D18:0/25:0), Sphingomyelin [extracellular] Closed in the default model.

3944. Transport of Sphingomyelin (D18:0/25:0), Vescicular Transport (MAR11727)
   Sm (D18:0/25:0), Sphingomyelin [extracellular] → Sm (D18:0/25:0), Sphingomyelin [cytosol]
   Evidence: PMID 11581500, 10856719 Closed in the default model.

3945. Transport of Sphingomyelin (D18:0/25:0), Active Transport (MAR11726), EC 3.6.3.44
   ATP [cytosol] + H2O [cytosol] + Sm (D18:0/25:0), Sphingomyelin [cytosol] → ADP [cytosol] + H+ [cytosol] + Pi [cytosol] + Sm (D18:0/25:0), Sphingomyelin [extracellular]
   Genes: ABCB1 or ABCC1 Closed in the default model.

3946. Transport of 2-Hydroxy-Isocaproate, Extracellular, Uptake (MAR11728), EC 3.6.3.44
   2-Hydroxy-Isocaproate [extracellular] → 2-Hydroxy-Isocaproate [cytosol] Closed in the default model.

3947. Transport of 2-Hydroxy-Isocaproate, Extracellular, Secretion (MAR11729)
   2-Hydroxy-Isocaproate [cytosol] → 2-Hydroxy-Isocaproate [extracellular] Closed in the default model.

3948. Facilitated Diffusion via Aquaporin into Extracellular Space (MAR11775), EC 3.6.3.44
   methylamine [cytosol] ⇌ methylamine [extracellular]
   Genes: AQP8
   Evidence: PMID 15948717

3949. Transport via Proton Antiport (Ammonium Transporter Rh Type C Or Type B) into Extracellular Space (MAR11803)
   H+ [cytosol] + methylamine [extracellular] → H+ [extracellular] + methylamine [cytosol]
   Genes: RHBG or RHCG Closed in the default model.

3950. Uptake via Octn2 Transporter into Extracellular Space (MAR11808)
   Na+ [extracellular] + hexadecenoylcarnitine(9) [extracellular] → hexadecenoylcarnitine(9) [cytosol] + Na+ [cytosol]
   Genes: SLC1A5 or SLC22A5
   Evidence: PMID 9685390, 11306651 Closed in the default model.

3951. Passive Diffusion into Extracellular Space (MAR11948)
   hexadecenoylcarnitine(9) [cytosol] ⇌ hexadecenoylcarnitine(9) [extracellular]
   Evidence: PMID 26037250

3952. Transport As Vitamin D (MAR11815)
   calcitriol [extracellular] → calcitriol [cytosol]
   Genes: NPC1L1 or SCARB1 or CD36

3953. Assumed Passive Diffusion into Extracellular Space (MAR11964)
   calcitriol [cytosol] → calcitriol [extracellular] Closed in the default model.

3954. Transport of Apo B, Extracellular (MAR11986)
   apoB100 [cytosol] → apoB100 [extracellular] Closed in the default model.

3955. Transport of Apo B, Extracellular (MAR11988)
   apoB100 [extracellular] → apoB100 [cytosol] Closed in the default model.

3956. Transport of Apo C1, Extracellular (MAR11989)
   apoC1 [cytosol] → apoC1 [extracellular]

3957. Transport of Apo C1, Extracellular (MAR11991)
   apoC1 [extracellular] → apoC1 [cytosol] Closed in the default model.

3958. Transport of Apo C2, Extracellular (MAR11992)
   apoC2 [cytosol] → apoC2 [extracellular] Closed in the default model.

3959. Transport of Apo C2, Extracellular (MAR11994)
   apoC2 [extracellular] → apoC2 [cytosol] Closed in the default model.

3960. Transport of Apo C3, Extracellular (MAR11995)
   apoC3 [cytosol] → apoC3 [extracellular] Closed in the default model.

3961. Transport of Apo C3, Extracellular (MAR11997)
   apoC3 [extracellular] → apoC3 [cytosol] Closed in the default model.

3962. Transport of Apo E, Extracellular (MAR11998)
   apoE [cytosol] → apoE [extracellular]

3963. Transport of Apo E, Extracellular (MAR12000)
   apoE [extracellular] → apoE [cytosol] Closed in the default model.

3964. 12-Dehydrocholic acid ABC bile acid transporter (MAR12142)
   ATP [cytosol] + H2O [cytosol] + 12-Dehydrocholic acid; 12-Oxodeoxycholic acid; 12oxo-3alpha,7alpha-Dihydroxy-5beta-cholan-24-oic acid [cytosol] → ADP [cytosol] + H+ [cytosol] + Pi [cytosol] + 12-Dehydrocholic acid; 12-Oxodeoxycholic acid; 12oxo-3alpha,7alpha-Dihydroxy-5beta-cholan-24-oic acid [extracellular]
   Genes: ABCC2 or ABCB11 or ABCC3 or ABCC4
   Evidence: PMID 25210150, 26579438, 23506869 Closed in the default model.

3965. 12-Dehydrocholic acid transport via bicarbonate countertransport (MAR12143)
   HCO3- [cytosol] + 12-Dehydrocholic acid; 12-Oxodeoxycholic acid; 12oxo-3alpha,7alpha-Dihydroxy-5beta-cholan-24-oic acid [extracellular] → HCO3- [extracellular] + 12-Dehydrocholic acid; 12-Oxodeoxycholic acid; 12oxo-3alpha,7alpha-Dihydroxy-5beta-cholan-24-oic acid [cytosol]
   Genes: SLCO1B3 or SLCO1B1 or SLC51A or SLC51B
   Evidence: PMID 25210150, 26579438 Closed in the default model.

3966. 12-Dehydrocholic acid transport via sodium cotransport (MAR12144)
   2 Na+ [extracellular] + 12-Dehydrocholic acid; 12-Oxodeoxycholic acid; 12oxo-3alpha,7alpha-Dihydroxy-5beta-cholan-24-oic acid [extracellular] → 2 Na+ [cytosol] + 12-Dehydrocholic acid; 12-Oxodeoxycholic acid; 12oxo-3alpha,7alpha-Dihydroxy-5beta-cholan-24-oic acid [cytosol]
   Genes: SLC10A1 or SLC10A2
   Evidence: PMID 25210150, 26579438 Closed in the default model.

3967. 3-Dehydrochenodeoxycholic acid ABC bile acid transporter (MAR12147)
   ATP [cytosol] + H2O [cytosol] + 3-Dehydrochenodeoxychollyc acid; 7oxo-3alpha-hydroxy-5beta-cholan-24-oic acid [cytosol] → ADP [cytosol] + H+ [cytosol] + Pi [cytosol] + 3-Dehydrochenodeoxychollyc acid; 7oxo-3alpha-hydroxy-5beta-cholan-24-oic acid [extracellular]
   Genes: ABCC2 or ABCB11 or ABCC3 or ABCC4
   Evidence: PMID 25210150, 26579438, 23506869 Closed in the default model.

3968. 3-Dehydrochenodeoxycholic acid transport via bicarbonate countertransport (MAR12148)
   HCO3- [cytosol] + 3-Dehydrochenodeoxychollyc acid; 7oxo-3alpha-hydroxy-5beta-cholan-24-oic acid [extracellular] → HCO3- [extracellular] + 3-Dehydrochenodeoxychollyc acid; 7oxo-3alpha-hydroxy-5beta-cholan-24-oic acid [cytosol]
   Genes: SLCO1B3 or SLCO1B1 or SLC51A or SLC51B
   Evidence: PMID 25210150, 26579438 Closed in the default model.

3969. 3-Dehydrochenodeoxycholic acid transport via sodium cotransport (MAR12149)
   2 Na+ [extracellular] + 3-Dehydrochenodeoxychollyc acid; 7oxo-3alpha-hydroxy-5beta-cholan-24-oic acid [extracellular] → 2 Na+ [cytosol] + 3-Dehydrochenodeoxychollyc acid; 7oxo-3alpha-hydroxy-5beta-cholan-24-oic acid [cytosol]
   Genes: SLC10A1 or SLC10A2
   Evidence: PMID 25210150, 26579438 Closed in the default model.

3970. 3-Dehydrocholic acid  ABC bile acid transporter (MAR12150)
   ATP [cytosol] + H2O [cytosol] + 3-Dehydrocholic acid; 3oxo-7alpha,12alpha-Dihydroxy-5beta-cholan-24-oic acid [cytosol] → ADP [cytosol] + H+ [cytosol] + Pi [cytosol] + 3-Dehydrocholic acid; 3oxo-7alpha,12alpha-Dihydroxy-5beta-cholan-24-oic acid [extracellular]
   Genes: ABCC2 or ABCB11 or ABCC3 or ABCC4
   Evidence: PMID 25210150, 26579438, 23506869 Closed in the default model.

3971. 3-Dehydrocholic acid  transport via bicarbonate countertransport (MAR12151)
   HCO3- [cytosol] + 3-Dehydrocholic acid; 3oxo-7alpha,12alpha-Dihydroxy-5beta-cholan-24-oic acid [extracellular] → HCO3- [extracellular] + 3-Dehydrocholic acid; 3oxo-7alpha,12alpha-Dihydroxy-5beta-cholan-24-oic acid [cytosol]
   Genes: SLCO1B3 or SLCO1B1 or SLC51A or SLC51B
   Evidence: PMID 25210150, 26579438 Closed in the default model.

3972. 3-Dehydrocholic acid  transport via sodium cotransport (MAR12152)
   2 Na+ [extracellular] + 3-Dehydrocholic acid; 3oxo-7alpha,12alpha-Dihydroxy-5beta-cholan-24-oic acid [extracellular] → 2 Na+ [cytosol] + 3-Dehydrocholic acid; 3oxo-7alpha,12alpha-Dihydroxy-5beta-cholan-24-oic acid [cytosol]
   Genes: SLC10A1 or SLC10A2
   Evidence: PMID 25210150, 26579438 Closed in the default model.

3973. 3-dehydro-deoxycholic acid ABC bile acid transporter (MAR12153)
   ATP [cytosol] + H2O [cytosol] + 3-dehydro-Deoxycholate [cytosol] → ADP [cytosol] + H+ [cytosol] + Pi [cytosol] + 3-dehydro-Deoxycholate [extracellular]
   Genes: ABCC2 or ABCB11 or ABCC3
   Evidence: PMID 25210150, 26579438 Closed in the default model.

3974. 3-dehydro-deoxycholic acid transport via bicarbonate countertransport (MAR12155)
   HCO3- [cytosol] + 3-dehydro-Deoxycholate [extracellular] → HCO3- [extracellular] + 3-dehydro-Deoxycholate [cytosol]
   Genes: SLCO1B3 or SLCO1B1 or SLC51A or SLC51B
   Evidence: PMID 25210150, 26579438 Closed in the default model.

3975. 3-dehydro-deoxycholic acid transport via sodium cotransport (MAR12156)
   2 Na+ [extracellular] + 3-dehydro-Deoxycholate [extracellular] → 2 Na+ [cytosol] + 3-dehydro-Deoxycholate [cytosol]
   Genes: SLC10A1 or SLC10A2
   Evidence: PMID 25210150, 26579438 Closed in the default model.

3976. 3-dehydro-lithocholic acid ABC bile acid transporter (MAR12157)
   ATP [cytosol] + H2O [cytosol] + 3-dehydro-Lithocholate [cytosol] → ADP [cytosol] + H+ [cytosol] + Pi [cytosol] + 3-dehydro-Lithocholate [extracellular]
   Genes: ABCC2 or ABCB11 or ABCC3
   Evidence: PMID 25210150, 26579438 Closed in the default model.

3977. 3-dehydro-lithocholic acid transport via bicarbonate countertransport (MAR12159)
   HCO3- [cytosol] + 3-dehydro-Lithocholate [extracellular] → HCO3- [extracellular] + 3-dehydro-Lithocholate [cytosol]
   Genes: SLCO1B3 or SLCO1B1 or SLC51A or SLC51B
   Evidence: PMID 25210150, 26579438 Closed in the default model.

3978. 3-dehydro-lithocholic acid transport via sodium cotransport (MAR12160)
   2 Na+ [extracellular] + 3-dehydro-Lithocholate [extracellular] → 2 Na+ [cytosol] + 3-dehydro-Lithocholate [cytosol]
   Genes: SLC10A1 or SLC10A2
   Evidence: PMID 25210150, 26579438 Closed in the default model.

3979. 7-Dehydrochenodeoxycholic acid ABC bile acid transporter (MAR12161)
   ATP [cytosol] + H2O [cytosol] + 7-Dehydrochenodeoxycholic acid; 7oxo-3alpha-hydroxy-5beta-cholan-24-oic acid [cytosol] → ADP [cytosol] + H+ [cytosol] + Pi [cytosol] + 7-Dehydrochenodeoxycholic acid; 7oxo-3alpha-hydroxy-5beta-cholan-24-oic acid [extracellular]
   Genes: ABCC2 or ABCB11 or ABCC3 or ABCC4
   Evidence: PMID 25210150, 26579438, 23506869 Closed in the default model.

3980. 7-Dehydrochenodeoxycholic acid transport via bicarbonate countertransport (MAR12162)
   HCO3- [cytosol] + 7-Dehydrochenodeoxycholic acid; 7oxo-3alpha-hydroxy-5beta-cholan-24-oic acid [extracellular] → HCO3- [extracellular] + 7-Dehydrochenodeoxycholic acid; 7oxo-3alpha-hydroxy-5beta-cholan-24-oic acid [cytosol]
   Genes: SLCO1B3 or SLCO1B1 or SLC51A or SLC51B
   Evidence: PMID 25210150, 26579438 Closed in the default model.

3981. 7-Dehydrochenodeoxycholic acid transport via sodium cotransport (MAR12163)
   2 Na+ [extracellular] + 7-Dehydrochenodeoxycholic acid; 7oxo-3alpha-hydroxy-5beta-cholan-24-oic acid [extracellular] → 2 Na+ [cytosol] + 7-Dehydrochenodeoxycholic acid; 7oxo-3alpha-hydroxy-5beta-cholan-24-oic acid [cytosol]
   Genes: SLC10A1 or SLC10A2
   Evidence: PMID 25210150, 26579438 Closed in the default model.

3982. 7-Dehydrocholic acid ABC bile acid transporter (MAR12164)
   ATP [cytosol] + H2O [cytosol] + 7-Dehydrocholic acid; 7-Oxodeoxycholic acid; 7oxo-3alpha,12alpha-Dihydroxy-5beta-cholan-24-oic acid [cytosol] → ADP [cytosol] + H+ [cytosol] + Pi [cytosol] + 7-Dehydrocholic acid; 7-Oxodeoxycholic acid; 7oxo-3alpha,12alpha-Dihydroxy-5beta-cholan-24-oic acid [extracellular]
   Genes: ABCC2 or ABCB11 or ABCC3 or ABCC4
   Evidence: PMID 25210150, 26579438, 23506869 Closed in the default model.

3983. 7-Dehydrocholic acid transport via bicarbonate countertransport (MAR12165)
   HCO3- [cytosol] + 7-Dehydrocholic acid; 7-Oxodeoxycholic acid; 7oxo-3alpha,12alpha-Dihydroxy-5beta-cholan-24-oic acid [extracellular] → HCO3- [extracellular] + 7-Dehydrocholic acid; 7-Oxodeoxycholic acid; 7oxo-3alpha,12alpha-Dihydroxy-5beta-cholan-24-oic acid [cytosol]
   Genes: SLCO1B3 or SLCO1B1 or SLC51A or SLC51B
   Evidence: PMID 25210150, 26579438 Closed in the default model.

3984. 7-Dehydrocholic acid transport via sodium cotransport (MAR12166)
   2 Na+ [extracellular] + 7-Dehydrocholic acid; 7-Oxodeoxycholic acid; 7oxo-3alpha,12alpha-Dihydroxy-5beta-cholan-24-oic acid [extracellular] → 2 Na+ [cytosol] + 7-Dehydrocholic acid; 7-Oxodeoxycholic acid; 7oxo-3alpha,12alpha-Dihydroxy-5beta-cholan-24-oic acid [cytosol]
   Genes: SLC10A1 or SLC10A2
   Evidence: PMID 25210150, 26579438 Closed in the default model.

3985. Cholic acid 3-sulfate ABC bile acid transporter (MAR12171)
   ATP [cytosol] + H2O [cytosol] + Cholic acid 3-sulfate [cytosol] → ADP [cytosol] + H+ [cytosol] + Pi [cytosol] + Cholic acid 3-sulfate [extracellular]
   Genes: ABCC2 or ABCC3 or ABCG2 or ABCC4
   Evidence: PMID 19131563, 25210150 Closed in the default model.

3986. Cholic acid 3-sulfate transport via bicarbonate countertransport (MAR12172)
   HCO3- [cytosol] + Cholic acid 3-sulfate [extracellular] → HCO3- [extracellular] + Cholic acid 3-sulfate [cytosol]
   Genes: SLCO1B3 or SLCO1B1
   Evidence: PMID 19131563 Closed in the default model.

3987. Coprostanol ABC bile acid transporter (MAR12184)
   ATP [cytosol] + H2O [cytosol] + Coprostanol [cytosol] → ADP [cytosol] + H+ [cytosol] + Pi [cytosol] + Coprostanol [extracellular]
   Genes: ABCC2 or ABCB11 or ABCC3 or ABCC4
   Evidence: PMID 25210150, 26579438, 23506869 Closed in the default model.

3988. Coprostanol transport via bicarbonate countertransport (MAR12185)
   HCO3- [cytosol] + Coprostanol [extracellular] → HCO3- [extracellular] + Coprostanol [cytosol]
   Genes: SLCO1B3 or SLCO1B1 or SLC51A or SLC51B
   Evidence: PMID 25210150, 26579438 Closed in the default model.

3989. Coprostanol transport via sodium cotransport (MAR12186)
   2 Na+ [extracellular] + Coprostanol [extracellular] → 2 Na+ [cytosol] + Coprostanol [cytosol]
   Genes: SLC10A1 or SLC10A2
   Evidence: PMID 25210150, 26579438 Closed in the default model.

3990. Deoxycholic acid 3-sulfate ABC bile acid transporter (MAR12195)
   ATP [cytosol] + H2O [cytosol] + Deoxycholic acid 3-sulfate [cytosol] → ADP [cytosol] + H+ [cytosol] + Pi [cytosol] + Deoxycholic acid 3-sulfate [extracellular]
   Genes: ABCC2 or ABCC3 or ABCG2 or ABCC4
   Evidence: PMID 19131563, 25210150 Closed in the default model.

3991. Deoxycholic acid 3-sulfate transport via bicarbonate countertransport (MAR12196)
   HCO3- [cytosol] + Deoxycholic acid 3-sulfate [extracellular] → HCO3- [extracellular] + Deoxycholic acid 3-sulfate [cytosol]
   Genes: SLCO1B3 or SLCO1B1
   Evidence: PMID 19131563 Closed in the default model.

3992. Glycocholic acid 3-sulfate ABC bile acid transporter (MAR12234)
   ATP [cytosol] + H2O [cytosol] + Glycocholic acid 3-sulfate [cytosol] → ADP [cytosol] + H+ [cytosol] + Pi [cytosol] + Glycocholic acid 3-sulfate [extracellular]
   Genes: ABCC2 or ABCC3 or ABCG2 or ABCC4
   Evidence: PMID 19131563, 25210150 Closed in the default model.

3993. Glycocholic acid 3-sulfate transport via bicarbonate countertransport (MAR12235)
   HCO3- [cytosol] + Glycocholic acid 3-sulfate [extracellular] → HCO3- [extracellular] + Glycocholic acid 3-sulfate [cytosol]
   Genes: SLCO1B3 or SLCO1B1
   Evidence: PMID 19131563 Closed in the default model.

3994. Glycochenodeoxycholic acid 3-sulfate ABC bile acid transporter (MAR12237)
   ATP [cytosol] + H2O [cytosol] + Glycochenodeoxycholic acid 3-sulfate [cytosol] → ADP [cytosol] + H+ [cytosol] + Pi [cytosol] + Glycochenodeoxycholic acid 3-sulfate [extracellular]
   Genes: ABCC2 or ABCC3 or ABCG2 or ABCC4
   Evidence: PMID 19131563, 25210150 Closed in the default model.

3995. Glycochenodeoxycholic acid 3-sulfate via bicarbonate countertransport (MAR12238)
   HCO3- [cytosol] + Glycochenodeoxycholic acid 3-sulfate [extracellular] → HCO3- [extracellular] + Glycochenodeoxycholic acid 3-sulfate [cytosol]
   Genes: SLCO1B3 or SLCO1B1
   Evidence: PMID 19131563 Closed in the default model.

3996. Glycodeoxycholic acid 3-sulfate ABC bile acid transporter (MAR12240)
   ATP [cytosol] + H2O [cytosol] + Glycodeoxycholic acid 3-sulfate [cytosol] → ADP [cytosol] + H+ [cytosol] + Pi [cytosol] + Glycodeoxycholic acid 3-sulfate [extracellular]
   Genes: ABCC2 or ABCC3 or ABCG2 or ABCC4
   Evidence: PMID 19131563, 25210150 Closed in the default model.

3997. Glycodeoxycholic acid 3-sulfate via bicarbonate countertransport (MAR12241)
   HCO3- [cytosol] + Glycodeoxycholic acid 3-sulfate [extracellular] → HCO3- [extracellular] + Glycodeoxycholic acid 3-sulfate [cytosol]
   Genes: SLCO1B3 or SLCO1B1
   Evidence: PMID 19131563 Closed in the default model.

3998. Glycoursodeoxycholic acid 3-sulfate ABC bile acid transporter (MAR12243)
   ATP [cytosol] + H2O [cytosol] + Glycoursodeoxycholic acid 3-sulfate [cytosol] → ADP [cytosol] + H+ [cytosol] + Pi [cytosol] + Glycoursodeoxycholic acid 3-sulfate [extracellular]
   Genes: ABCC2 or ABCC3 or ABCG2 or ABCC4
   Evidence: PMID 19131563, 25210150 Closed in the default model.

3999. Glycoursodeoxycholic acid 3-sulfate via bicarbonate countertransport (MAR12244)
   HCO3- [cytosol] + Glycoursodeoxycholic acid 3-sulfate [extracellular] → HCO3- [extracellular] + Glycoursodeoxycholic acid 3-sulfate [cytosol]
   Genes: SLCO1B3 or SLCO1B1
   Evidence: PMID 19131563 Closed in the default model.

4000. hyocholic acid ABC bile acid transporter (MAR12262)
   ATP [cytosol] + H2O [cytosol] + Hyocholic acid; gamma-Muricholate [cytosol] → ADP [cytosol] + H+ [cytosol] + Pi [cytosol] + Hyocholic acid; gamma-Muricholate [extracellular]
   Genes: ABCC2 or ABCB11 or ABCC3
   Evidence: PMID 25210150, 26579438 Closed in the default model.

4001. hyocholic acid transport via bicarbonate countertransport (MAR12263)
   HCO3- [cytosol] + Hyocholic acid; gamma-Muricholate [extracellular] → HCO3- [extracellular] + Hyocholic acid; gamma-Muricholate [cytosol]
   Genes: SLCO1B3 or SLCO1B1 or SLC51A or SLC51B
   Evidence: PMID 25210150, 26579438 Closed in the default model.

4002. Bile salt transport (hyocholic acid) (MAR12265)
   Hyocholic acid; gamma-Muricholate [cytosol] → Hyocholic acid; gamma-Muricholate [endoplasmic reticulum]
   Evidence: PMID 15975683 Closed in the default model.

4003. hyocholic acid transport via sodium cotransport (MAR12264)
   2 Na+ [extracellular] + Hyocholic acid; gamma-Muricholate [extracellular] → 2 Na+ [cytosol] + Hyocholic acid; gamma-Muricholate [cytosol]
   Genes: SLC10A1 or SLC10A2
   Evidence: PMID 25210150, 26579438 Closed in the default model.

4004. Isochenodeoxycholic acid ABC bile acid transporter (MAR12266)
   ATP [cytosol] + H2O [cytosol] + Isochenodeoxycholic acid; 3beta,7alpha-Dihydroxy-5beta-cholanic acid [cytosol] → ADP [cytosol] + H+ [cytosol] + Pi [cytosol] + Isochenodeoxycholic acid; 3beta,7alpha-Dihydroxy-5beta-cholanic acid [extracellular]
   Genes: ABCC2 or ABCB11 or ABCC3 or ABCC4
   Evidence: PMID 25210150, 26579438, 23506869 Closed in the default model.

4005. Isochenodeoxycholic acid transport via bicarbonate countertransport (MAR12267)
   HCO3- [cytosol] + Isochenodeoxycholic acid; 3beta,7alpha-Dihydroxy-5beta-cholanic acid [extracellular] → HCO3- [extracellular] + Isochenodeoxycholic acid; 3beta,7alpha-Dihydroxy-5beta-cholanic acid [cytosol]
   Genes: SLCO1B3 or SLCO1B1 or SLC51A or SLC51B
   Evidence: PMID 25210150, 26579438 Closed in the default model.

4006. Isochenodeoxycholic acid transport via sodium cotransport (MAR12268)
   2 Na+ [extracellular] + Isochenodeoxycholic acid; 3beta,7alpha-Dihydroxy-5beta-cholanic acid [extracellular] → 2 Na+ [cytosol] + Isochenodeoxycholic acid; 3beta,7alpha-Dihydroxy-5beta-cholanic acid [cytosol]
   Genes: SLC10A1 or SLC10A2
   Evidence: PMID 25210150, 26579438 Closed in the default model.

4007. Isocholic acid ABC bile acid transporter (MAR12269)
   ATP [cytosol] + H2O [cytosol] + Isochenodeoxycholic acid; 3beta,7alpha,12alpha-Trihydroxy-5beta-cholanic acid [cytosol] → ADP [cytosol] + H+ [cytosol] + Pi [cytosol] + Isochenodeoxycholic acid; 3beta,7alpha,12alpha-Trihydroxy-5beta-cholanic acid [extracellular]
   Genes: ABCC2 or ABCB11 or ABCC3 or ABCC4
   Evidence: PMID 25210150, 26579438, 23506869 Closed in the default model.

4008. Isocholic acid transport via bicarbonate countertransport (MAR12270)
   HCO3- [cytosol] + Isochenodeoxycholic acid; 3beta,7alpha,12alpha-Trihydroxy-5beta-cholanic acid [extracellular] → HCO3- [extracellular] + Isochenodeoxycholic acid; 3beta,7alpha,12alpha-Trihydroxy-5beta-cholanic acid [cytosol]
   Genes: SLCO1B3 or SLCO1B1 or SLC51A or SLC51B
   Evidence: PMID 25210150, 26579438 Closed in the default model.

4009. Isocholic acid transport via sodium cotransport (MAR12271)
   2 Na+ [extracellular] + Isochenodeoxycholic acid; 3beta,7alpha,12alpha-Trihydroxy-5beta-cholanic acid [extracellular] → 2 Na+ [cytosol] + Isochenodeoxycholic acid; 3beta,7alpha,12alpha-Trihydroxy-5beta-cholanic acid [cytosol]
   Genes: SLC10A1 or SLC10A2
   Evidence: PMID 25210150, 26579438 Closed in the default model.

4010. Lithocholic acid 3-sulfate ABC bile acid transporter (MAR12280)
   ATP [cytosol] + H2O [cytosol] + Lithocholic acid 3-sulfate [cytosol] → ADP [cytosol] + H+ [cytosol] + Pi [cytosol] + Lithocholic acid 3-sulfate [extracellular]
   Genes: ABCC2 or ABCC3 or ABCG2 or ABCC4
   Evidence: PMID 19131563, 25210150 Closed in the default model.

4011. Lithocholic acid 3-sulfate transport via bicarbonate countertransport (MAR12281)
   HCO3- [cytosol] + Lithocholic acid 3-sulfate [extracellular] → HCO3- [extracellular] + Lithocholic acid 3-sulfate [cytosol]
   Genes: SLCO1B3 or SLCO1B1
   Evidence: PMID 19131563 Closed in the default model.

4012. Taurocholic acid 3-sulfate ABC bile acid transporter (MAR12284)
   ATP [cytosol] + H2O [cytosol] + Taurocholic acid 3-sulfate [cytosol] → ADP [cytosol] + H+ [cytosol] + Pi [cytosol] + Taurocholic acid 3-sulfate [extracellular]
   Genes: ABCC2 or ABCC3 or ABCG2 or ABCC4
   Evidence: PMID 19131563, 25210150 Closed in the default model.

4013. Taurocholic acid 3-sulfate transport via bicarbonate countertransport (MAR12285)
   HCO3- [cytosol] + Taurocholic acid 3-sulfate [extracellular] → HCO3- [extracellular] + Taurocholic acid 3-sulfate [cytosol]
   Genes: SLCO1B3 or SLCO1B1
   Evidence: PMID 19131563 Closed in the default model.

4014. Taurochenodeoxycholic acid 3-sulfate ABC bile acid transporter (MAR12287)
   ATP [cytosol] + H2O [cytosol] + Taurochenodeoxycholic acid 3-sulfate [cytosol] → ADP [cytosol] + H+ [cytosol] + Pi [cytosol] + Taurochenodeoxycholic acid 3-sulfate [extracellular]
   Genes: ABCC2 or ABCC3 or ABCG2 or ABCC4
   Evidence: PMID 19131563, 25210150 Closed in the default model.

4015. Taurochenodeoxycholic acid 3-sulfate transport via bicarbonate countertransport (MAR12288)
   HCO3- [cytosol] + Taurochenodeoxycholic acid 3-sulfate [extracellular] → HCO3- [extracellular] + Taurochenodeoxycholic acid 3-sulfate [cytosol]
   Genes: SLCO1B3 or SLCO1B1
   Evidence: PMID 19131563 Closed in the default model.

4016. Taurodeoxycholic acid 3-sulfate ABC bile acid transporter (MAR12291)
   ATP [cytosol] + H2O [cytosol] + Taurodeoxycholic acid 3-sulfate [cytosol] → ADP [cytosol] + H+ [cytosol] + Pi [cytosol] + Taurodeoxycholic acid 3-sulfate [extracellular]
   Genes: ABCC2 or ABCC3 or ABCG2 or ABCC4
   Evidence: PMID 19131563, 25210150 Closed in the default model.

4017. Taurodeoxycholic acid 3-sulfate transport via bicarbonate countertransport (MAR12292)
   HCO3- [cytosol] + Taurodeoxycholic acid 3-sulfate [extracellular] → HCO3- [extracellular] + Taurodeoxycholic acid 3-sulfate [cytosol]
   Genes: SLCO1B3 or SLCO1B1
   Evidence: PMID 19131563 Closed in the default model.

4018. taurohyocholic acid ABC bile acid transporter (MAR12294)
   ATP [cytosol] + H2O [cytosol] + Taurohyocholic acid; N-(3alpha,6alpha,7alpha-Trihydroxy-5beta-cholan-24-oyl)taurine [cytosol] → ADP [cytosol] + H+ [cytosol] + Pi [cytosol] + Taurohyocholic acid; N-(3alpha,6alpha,7alpha-Trihydroxy-5beta-cholan-24-oyl)taurine [extracellular]
   Genes: ABCC2 or ABCB11 or ABCC3
   Evidence: PMID 25210150, 26579438 Closed in the default model.

4019. taurohyocholic acid transport via bicarbonate countertransport (MAR12295)
   HCO3- [cytosol] + Taurohyocholic acid; N-(3alpha,6alpha,7alpha-Trihydroxy-5beta-cholan-24-oyl)taurine [extracellular] → HCO3- [extracellular] + Taurohyocholic acid; N-(3alpha,6alpha,7alpha-Trihydroxy-5beta-cholan-24-oyl)taurine [cytosol]
   Genes: SLCO1B3 or SLCO1B1 or SLC51A or SLC51B
   Evidence: PMID 25210150, 26579438 Closed in the default model.

4020. taurohyocholic acid transport via sodium cotransport (MAR12296)
   2 Na+ [extracellular] + Taurohyocholic acid; N-(3alpha,6alpha,7alpha-Trihydroxy-5beta-cholan-24-oyl)taurine [extracellular] → 2 Na+ [cytosol] + Taurohyocholic acid; N-(3alpha,6alpha,7alpha-Trihydroxy-5beta-cholan-24-oyl)taurine [cytosol]
   Genes: SLC10A1 or SLC10A2
   Evidence: PMID 25210150, 26579438 Closed in the default model.

4021. Tauroursodeoxycholic acid 3-sulfate ABC bile acid transporter (MAR12297)
   ATP [cytosol] + H2O [cytosol] + Tauroursodeoxycholic acid 3-sulfate [cytosol] → ADP [cytosol] + H+ [cytosol] + Pi [cytosol] + Tauroursodeoxycholic acid 3-sulfate [extracellular]
   Genes: ABCC2 or ABCC3 or ABCG2 or ABCC4
   Evidence: PMID 19131563, 25210150 Closed in the default model.

4022. Tauroursodeoxycholic acid 3-sulfate transport via bicarbonate countertransport (MAR12298)
   HCO3- [cytosol] + Tauroursodeoxycholic acid 3-sulfate [extracellular] → HCO3- [extracellular] + Tauroursodeoxycholic acid 3-sulfate [cytosol]
   Genes: SLCO1B3 or SLCO1B1
   Evidence: PMID 19131563 Closed in the default model.

4023. Ursocholic acid ABC bile acid transporter (MAR12300)
   ATP [cytosol] + H2O [cytosol] + Ursocholic acid; 3alpha,7beta,12alpha-Trihydroxy-5beta-cholan-24-oic acid; 3alpha,7beta,12alpha-Trihydroxy-5beta-cholanic acid; 7beta-Hydroxyisocholic acid; 7-Epicholic acid [cytosol] → ADP [cytosol] + H+ [cytosol] + Pi [cytosol] + Ursocholic acid; 3alpha,7beta,12alpha-Trihydroxy-5beta-cholan-24-oic acid; 3alpha,7beta,12alpha-Trihydroxy-5beta-cholanic acid; 7beta-Hydroxyisocholic acid; 7-Epicholic acid [extracellular]
   Genes: ABCC2 or ABCB11 or ABCC3 or ABCC4
   Evidence: PMID 25210150, 26579438, 23506869 Closed in the default model.

4024. Ursocholic acid transport via bicarbonate countertransport (MAR12301)
   HCO3- [cytosol] + Ursocholic acid; 3alpha,7beta,12alpha-Trihydroxy-5beta-cholan-24-oic acid; 3alpha,7beta,12alpha-Trihydroxy-5beta-cholanic acid; 7beta-Hydroxyisocholic acid; 7-Epicholic acid [extracellular] → HCO3- [extracellular] + Ursocholic acid; 3alpha,7beta,12alpha-Trihydroxy-5beta-cholan-24-oic acid; 3alpha,7beta,12alpha-Trihydroxy-5beta-cholanic acid; 7beta-Hydroxyisocholic acid; 7-Epicholic acid [cytosol]
   Genes: SLCO1B3 or SLCO1B1 or SLC51A or SLC51B
   Evidence: PMID 25210150, 26579438 Closed in the default model.

4025. Ursocholic acid transport via sodium cotransport (MAR12302)
   2 Na+ [extracellular] + Ursocholic acid; 3alpha,7beta,12alpha-Trihydroxy-5beta-cholan-24-oic acid; 3alpha,7beta,12alpha-Trihydroxy-5beta-cholanic acid; 7beta-Hydroxyisocholic acid; 7-Epicholic acid [extracellular] → 2 Na+ [cytosol] + Ursocholic acid; 3alpha,7beta,12alpha-Trihydroxy-5beta-cholan-24-oic acid; 3alpha,7beta,12alpha-Trihydroxy-5beta-cholanic acid; 7beta-Hydroxyisocholic acid; 7-Epicholic acid [cytosol]
   Genes: SLC10A1 or SLC10A2
   Evidence: PMID 25210150, 26579438 Closed in the default model.

4026. MAR10082
   ATP [cytosol] + H2O [cytosol] + omega-muricholic acid [cytosol] → ADP [cytosol] + H+ [cytosol] + Pi [cytosol] + omega-muricholic acid [extracellular]
   Genes: ABCB11 or ABCC3
   Evidence: PMID 17404808, 19498215

4027. MAR10118
   2 Na+ [extracellular] + omega-muricholic acid [extracellular] → 2 Na+ [cytosol] + omega-muricholic acid [cytosol]
   Genes: SLC10A1
   Evidence: PMID 17404808, 19498215

4028. MAR10103
   ATP [cytosol] + H2O [cytosol] + hyocholic acid [cytosol] → ADP [cytosol] + H+ [cytosol] + Pi [cytosol] + hyocholic acid [extracellular]
   Genes: ABCB11 or ABCC3
   Evidence: PMID 17404808, 19498215

4029. MAR10119
   2 Na+ [extracellular] + hyocholic acid [extracellular] → 2 Na+ [cytosol] + hyocholic acid [cytosol]
   Genes: SLC10A1
   Evidence: PMID 17404808, 19498215

4030. MAR10110
   ATP [cytosol] + H2O [cytosol] + dehydrocholic acid [cytosol] → ADP [cytosol] + H+ [cytosol] + Pi [cytosol] + dehydrocholic acid [extracellular]
   Genes: ABCB11 or ABCC3
   Evidence: PMID 17404808, 19498215

4031. MAR10120
   2 Na+ [extracellular] + dehydrocholic acid [extracellular] → 2 Na+ [cytosol] + dehydrocholic acid [cytosol]
   Genes: SLC10A1
   Evidence: PMID 17404808, 19498215

4032. MAR10125
   ATP [cytosol] + H2O [cytosol] + tauro-hyodeoxycholic acid [cytosol] → ADP [cytosol] + H+ [cytosol] + Pi [cytosol] + tauro-hyodeoxycholic acid [extracellular]
   Genes: ABCB11 or ABCC3
   Evidence: PMID 17404808, 19498215

4033. MAR10127
   2 Na+ [extracellular] + tauro-hyodeoxycholic acid [extracellular] → 2 Na+ [cytosol] + tauro-hyodeoxycholic acid [cytosol]
   Genes: SLC10A1
   Evidence: PMID 17404808, 19498215

Boundary reactions, extracellular, both ways: lathosterol.